Metabolic pathways - Hemicordylus capensis (graceful crag lizard) (part 11 of 14)
KEGG pathway hcg01100
Organism: Hemicordylus capensis (graceful crag lizard) (Eukaryotes > Animals > Reptiles > Squamata)
Projected from a reference pathway through KEGG orthologs, so not all of it need apply to this organism.

[Further reactions]
N-Acylsphingosine <=> Galactosylceramide. Galactosylceramide + H2O <=> D-Galactose + N-Acylsphingosine (R03617, EC 3.2.1.46). Catalysed by galactosylceramidase: GALC.
Galactosylceramide <=> GM4. Galactosylceramide + N-Acetylneuraminate <=> GM4 + H2O (R04018, EC 3.2.1.18). Catalysed by sialidase-1: NEU1 (128345495); sialidase-2/3/4: NEU3 (128351398), NEU4 (128351659), 128352079, 128352148.
Galactosylceramide <=> Sulfatide. Sulfatide + H2O <=> Galactosylceramide + Sulfate (R04856, EC 3.1.6.8). Catalysed by arylsulfatase A: ARSA (128327185).
N-Acylsphingosine <=> Ceramide 1-phosphate. Ceramide 1-phosphate + H2O <=> N-Acylsphingosine + Orthophosphate (R06522, EC 3.1.3.4). Catalysed by phospholipid phosphatase: PLPP3, PLPP1, PLPP2, 128346256; sphingosine-1-phosphate phosphatase 1: SGPP1; sphingosine-1-phosphate phosphotase 2: SGPP2.
N-Acylsphingosine <=> Sphingomyelin. N-Acylsphingosine + Phosphatidylcholine <=> Sphingomyelin + 1,2-Diacyl-sn-glycerol (R08969, EC 2.7.8.27). Catalysed by sphingomyelin synthase / ceramide phosphoethanolamine synthase / phosphatidylethanolamine phospholipase C: SGMS2 (128328310), 128347354, SGMS1 (128350804).
S-(Hydroxymethyl)glutathione <=> S-Formylglutathione. S-(Hydroxymethyl)glutathione + NAD+ <=> S-Formylglutathione + NADH + H+ (R06983, EC 1.1.1.284). Catalysed by S-(hydroxymethyl)glutathione dehydrogenase / alcohol dehydrogenase: 128327965.
S-Formylglutathione <=> Formate. S-Formylglutathione + H2O <=> Formate + Glutathione (R00527, EC 3.1.2.12). Catalysed by S-formylglutathione hydrolase: ESD (128340163).
(GlcNAc)2 (Man)5 (Asn)1 <=> (GlcNAc)3 (Man)5 (Asn)1. UDP-N-acetyl-D-glucosamine + G00012 <=> UDP + G00013 (R05983, EC 2.4.1.101). Catalysed by alpha-1,3-mannosyl-glycoprotein beta-1,2-N-acetylglucosaminyltransferase: MGAT1 (128346373).
(GalNAc)2 (GlcA)1 (S)2 <=> DWA-2. G12336 + H2O <=> DWA-2 + N-Acetylgalactosamine 4-sulfate (R07825, EC 3.2.1.35). Catalysed by hyaluronoglucosaminidase: 128325727, 128327374, HYAL1, HYAL3, HYAL2, 128346160.
Molybdoenzyme molybdenum cofactor <=> Thio-molybdenum cofactor. Molybdoenzyme molybdenum cofactor + L-Cysteine + Reduced acceptor + H+ <=> Thio-molybdenum cofactor + L-Alanine + H2O + Acceptor (R11583, EC 2.8.1.9). Catalysed by molybdenum cofactor sulfurtransferase: MOCOS (128330383).
Dopamine <=> 3,4-Dihydroxyphenylacetaldehyde. Dopamine + H2O + Oxygen <=> 3,4-Dihydroxyphenylacetaldehyde + Ammonia + Hydrogen peroxide (R04300, EC 1.4.3.21, 1.4.3.4). Catalysed by monoamine oxidase: 128350393, 128350419; primary-amine oxidase: 128329249, 128329250, 128330710, 128331323, 128350614, 128350616, 128350617, 128350618, 128350619.
Dopamine <=> 3-Methoxytyramine. S-Adenosyl-L-methionine + Dopamine <=> S-Adenosyl-L-homocysteine + 3-Methoxytyramine (R04301, EC 2.1.1.6). Catalysed by catechol O-methyltransferase: COMT (128337866), TOMT (128351560).
3-Methoxytyramine <=> 3-Methoxy-4-hydroxyphenylacetaldehyde. 3-Methoxytyramine + H2O + Oxygen <=> 3-Methoxy-4-hydroxyphenylacetaldehyde + Hydrogen peroxide + Ammonia (R04890, EC 1.4.3.4). Catalysed by monoamine oxidase: 128350393, 128350419.
3-Methoxy-4-hydroxyphenylacetaldehyde <=> Homovanillate. 3-Methoxy-4-hydroxyphenylacetaldehyde + NAD+ + H2O <=> Homovanillate + NADH + H+ (R04888, EC 1.2.1.5). Catalysed by aldehyde dehydrogenase (NAD(P)+): ALDH3B1.
Homovanillate <=> 3,4-Dihydroxyphenylacetate. S-Adenosyl-L-methionine + 3,4-Dihydroxyphenylacetate <=> S-Adenosyl-L-homocysteine + Homovanillate (R03304, EC 2.1.1.6). Catalysed by catechol O-methyltransferase: COMT, TOMT.
3-Methoxy-4-hydroxyphenylacetaldehyde <=> Homovanillate. 3-Methoxy-4-hydroxyphenylacetaldehyde + NADP+ + H2O <=> Homovanillate + NADPH + H+ (R04889, EC 1.2.1.5). Catalysed by aldehyde dehydrogenase (NAD(P)+): ALDH3B1.
gamma-L-Glutamyl-L-cysteine <=> 5-Oxoproline + L-Cysteine (R02743, EC 4.3.2.9). Catalysed by gamma-glutamylcyclotransferase: GGCT (128329967).
5-Oxoproline <=> L-Glutamate. ATP + 5-Oxoproline + 2 H2O <=> ADP + Orthophosphate + L-Glutamate (R00251, EC 3.5.2.9). Catalysed by 5-oxoprolinase (ATP-hydrolysing): OPLAH (128324034).
Propanoate <=> Propanoyl-CoA. ATP + Propanoate + CoA <=> AMP + Diphosphate + Propanoyl-CoA (R00925, EC 6.2.1.1, 6.2.1.17). Catalysed by acetyl-CoA synthetase: ACSS1, ACSS2, 128328325; propionyl-CoA synthetase: ACSS3 (128327010).
D-Tagatose 6-phosphate <=> D-Tagatose 1,6-bisphosphate. D-Tagatose 6-phosphate + ATP <=> D-Tagatose 1,6-bisphosphate + ADP (R03236, EC 2.7.1.11). Catalysed by 6-phosphofructokinase 1: PFKP, PFKM, PFKL.
D-Tagatose 6-phosphate <=> D-Tagatose 1,6-bisphosphate. CTP + D-Tagatose 6-phosphate <=> CDP + D-Tagatose 1,6-bisphosphate (R03237, EC 2.7.1.11). Catalysed by 6-phosphofructokinase 1: PFKP, PFKM, PFKL.
D-Tagatose 6-phosphate <=> D-Tagatose 1,6-bisphosphate. UTP + D-Tagatose 6-phosphate <=> UDP + D-Tagatose 1,6-bisphosphate (R03238, EC 2.7.1.11). Catalysed by 6-phosphofructokinase 1: PFKP, PFKM, PFKL.
D-Tagatose 6-phosphate <=> D-Tagatose 1,6-bisphosphate. ITP + D-Tagatose 6-phosphate <=> IDP + D-Tagatose 1,6-bisphosphate (R03239, EC 2.7.1.11). Catalysed by 6-phosphofructokinase 1: PFKP, PFKM, PFKL.
D-myo-Inositol 1,4,5-trisphosphate <=> 1D-myo-Inositol 1,4-bisphosphate. D-myo-Inositol 1,4,5-trisphosphate + H2O <=> 1D-myo-Inositol 1,4-bisphosphate + Orthophosphate (R03394, EC 3.1.3.56). Catalysed by inositol polyphosphate 5-phosphatase INPP5A: INPP5A; inositol polyphosphate 5-phosphatase INPP5J/K: INPP5K, INPP5J.
1D-myo-Inositol 1,4-bisphosphate <=> myo-Inositol 4-phosphate. 1D-myo-Inositol 1,4-bisphosphate + H2O <=> myo-Inositol 4-phosphate + Orthophosphate (R03393, EC 3.1.3.57). Catalysed by inositol polyphosphate 1-phosphatase: INPP1.
myo-Inositol 4-phosphate <=> myo-Inositol. myo-Inositol 4-phosphate + H2O <=> myo-Inositol + Orthophosphate (R01186, EC 3.1.3.25). Catalysed by myo-inositol-1(or 4)-monophosphatase: IMPA1, IMPA2.
D-myo-Inositol 1,4,5-trisphosphate <=> 1D-myo-Inositol 1,3,4,5-tetrakisphosphate. 1D-myo-Inositol 1,3,4,5-tetrakisphosphate + H2O <=> D-myo-Inositol 1,4,5-trisphosphate + Orthophosphate (R03434, EC 3.1.3.62). Catalysed by multiple inositol-polyphosphate phosphatase / 2,3-bisphosphoglycerate 3-phosphatase: MINPP1.
1D-myo-Inositol 1,3,4,5-tetrakisphosphate <=> 1D-myo-Inositol 1,3,4-trisphosphate. ATP + 1D-myo-Inositol 1,3,4-trisphosphate <=> ADP + 1D-myo-Inositol 1,3,4,5-tetrakisphosphate (R03428, EC 2.7.1.159). Catalysed by inositol-1,3,4-trisphosphate 5/6-kinase / inositol-tetrakisphosphate 1-kinase: ITPK1.
D-myo-Inositol 1,4,5-trisphosphate <=> 1D-myo-Inositol 1,4,5,6-tetrakisphosphate. ATP + D-myo-Inositol 1,4,5-trisphosphate <=> ADP + 1D-myo-Inositol 1,4,5,6-tetrakisphosphate (R05800, EC 2.7.1.151). Catalysed by inositol-polyphosphate multikinase: IPMK.
1D-myo-Inositol 1,4,5,6-tetrakisphosphate <=> 1D-myo-Inositol 1,3,4,5,6-pentakisphosphate. ATP + 1D-myo-Inositol 1,4,5,6-tetrakisphosphate <=> ADP + 1D-myo-Inositol 1,3,4,5,6-pentakisphosphate (R05801, EC 2.7.1.151). Catalysed by inositol-polyphosphate multikinase: IPMK.
Putrescine <=> 4-Aminobutyraldehyde. Putrescine + Oxygen + H2O <=> 4-Aminobutyraldehyde + Ammonia + Hydrogen peroxide (R01151, EC 1.4.3.22). Catalysed by diamine oxidase: AOC1.
4-Aminobutyraldehyde <=> 4-Aminobutanoate. 4-Aminobutyraldehyde + NADP+ + H2O <=> 4-Aminobutanoate + NADPH + H+ (R01986, EC 1.2.1.3). Catalysed by aldehyde dehydrogenase (NAD+): ALDH16A1, ALDH3A2, ALDH2; aldehyde dehydrogenase family 9 member A1: ALDH9A1; aldehyde dehydrogenase family 7 member A1: ALDH7A1.
4-Aminobutyraldehyde <=> 4-Aminobutanoate. 4-Aminobutyraldehyde + NAD+ + H2O <=> 4-Aminobutanoate + NADH + H+ (R02549, EC 1.2.1.3). Catalysed by aldehyde dehydrogenase (NAD+): ALDH16A1, ALDH3A2, ALDH2; aldehyde dehydrogenase family 9 member A1: ALDH9A1; aldehyde dehydrogenase family 7 member A1: ALDH7A1.
N-Methylputrescine <=> 1-Methylpyrrolinium. N-Methylputrescine + Oxygen + H+ <=> 1-Methylpyrrolinium + Hydrogen peroxide + Ammonia (R04027, EC 1.4.3.21). Catalysed by primary-amine oxidase: 128329249, 128329250, 128330710, 128331323, 128350614, 128350616, 128350617, 128350618, 128350619.
Putrescine <=> N-Acetylputrescine. Acetyl-CoA + Putrescine <=> CoA + N-Acetylputrescine (R01154, EC 2.3.1.57). Catalysed by diamine N-acetyltransferase: 128331792, 128331945, 128331946, SATL1 (128335452), SAT1 (128350392).
Spermidine <=> Spermine. S-Adenosylmethioninamine + Spermidine <=> 5'-Methylthioadenosine + Spermine (R02869, EC 2.5.1.22). Catalysed by spermine synthase: SMS (128349589).
5-Hydroxy-L-tryptophan <=> 5-Hydroxy-N-formylkynurenine. 5-Hydroxy-L-tryptophan + Oxygen <=> 5-Hydroxy-N-formylkynurenine (R02702, EC 1.13.11.52). Catalysed by indoleamine 2,3-dioxygenase: 128334000.
5-Hydroxy-N-formylkynurenine <=> 5-Hydroxykynurenine. 5-Hydroxy-N-formylkynurenine + H2O <=> 5-Hydroxykynurenine + Formate (R04911, EC 3.5.1.9). Catalysed by arylformamidase: AFMID.
L-Noradrenaline <=> 3,4-Dihydroxymandelaldehyde. L-Noradrenaline + H2O + Oxygen <=> 3,4-Dihydroxymandelaldehyde + Ammonia + Hydrogen peroxide (R02532, EC 1.4.3.4). Catalysed by monoamine oxidase: 128350393, 128350419.
3,4-Dihydroxymandelaldehyde <=> L-Adrenaline. L-Adrenaline + H2O + Oxygen <=> 3,4-Dihydroxymandelaldehyde + Methylamine + Hydrogen peroxide (R02919, EC 1.4.3.4). Catalysed by monoamine oxidase: 128350393, 128350419.
L-Adrenaline <=> L-Metanephrine. S-Adenosyl-L-methionine + L-Adrenaline <=> S-Adenosyl-L-homocysteine + L-Metanephrine (R02920, EC 2.1.1.6). Catalysed by catechol O-methyltransferase: COMT, TOMT.
L-Metanephrine <=> 3-Methoxy-4-hydroxyphenylglycolaldehyde. L-Metanephrine + H2O + Oxygen <=> 3-Methoxy-4-hydroxyphenylglycolaldehyde + Hydrogen peroxide + Methylamine (R04894, EC 1.4.3.4). Catalysed by monoamine oxidase: 128350393, 128350419.
3-Methoxy-4-hydroxyphenylglycolaldehyde <=> 3-Methoxy-4-hydroxymandelate. 3-Methoxy-4-hydroxyphenylglycolaldehyde + NAD+ + H2O <=> 3-Methoxy-4-hydroxymandelate + NADH + H+ (R04891, EC 1.2.1.5). Catalysed by aldehyde dehydrogenase (NAD(P)+): ALDH3B1.
3-Methoxy-4-hydroxyphenylglycolaldehyde <=> 3-Methoxy-4-hydroxymandelate. 3-Methoxy-4-hydroxyphenylglycolaldehyde + NADP+ + H2O <=> 3-Methoxy-4-hydroxymandelate + NADPH + H+ (R04892, EC 1.2.1.5). Catalysed by aldehyde dehydrogenase (NAD(P)+): ALDH3B1.
3,4-Dihydroxymandelaldehyde <=> 3,4-Dihydroxyphenylethyleneglycol. 3,4-Dihydroxyphenylethyleneglycol + NAD+ <=> 3,4-Dihydroxymandelaldehyde + NADH + H+ (R04880, EC 1.1.1.1). Catalysed by S-(hydroxymethyl)glutathione dehydrogenase / alcohol dehydrogenase: 128327965; alcohol dehydrogenase 1/7: 128325700, 128327218, 128327898, 128328251, 128328281, 128328543; alcohol dehydrogenase 4: 128327151.
3,4-Dihydroxyphenylethyleneglycol <=> 3-Methoxy-4-hydroxyphenylethyleneglycol. S-Adenosyl-L-methionine + 3,4-Dihydroxyphenylethyleneglycol <=> S-Adenosyl-L-homocysteine + 3-Methoxy-4-hydroxyphenylethyleneglycol (R04881, EC 2.1.1.6). Catalysed by catechol O-methyltransferase: COMT, TOMT.
3,4-Dihydroxymandelaldehyde <=> 3,4-Dihydroxymandelate. 3,4-Dihydroxymandelaldehyde + NAD+ + H2O <=> 3,4-Dihydroxymandelate + NADH + H+ (R04882, EC 1.2.1.5). Catalysed by aldehyde dehydrogenase (NAD(P)+): ALDH3B1.
3,4-Dihydroxymandelate <=> 3-Methoxy-4-hydroxymandelate. S-Adenosyl-L-methionine + 3,4-Dihydroxymandelate <=> S-Adenosyl-L-homocysteine + 3-Methoxy-4-hydroxymandelate (R04887, EC 2.1.1.6). Catalysed by catechol O-methyltransferase: COMT, TOMT.
3,4-Dihydroxymandelaldehyde <=> 3,4-Dihydroxymandelate. 3,4-Dihydroxymandelaldehyde + NADP+ + H2O <=> 3,4-Dihydroxymandelate + NADPH + H+ (R04883, EC 1.2.1.5). Catalysed by aldehyde dehydrogenase (NAD(P)+): ALDH3B1.
L-Noradrenaline <=> L-Normetanephrine. S-Adenosyl-L-methionine + L-Noradrenaline <=> S-Adenosyl-L-homocysteine + L-Normetanephrine (R02534, EC 2.1.1.6). Catalysed by catechol O-methyltransferase: COMT, TOMT.
L-Normetanephrine <=> 3-Methoxy-4-hydroxyphenylglycolaldehyde. L-Normetanephrine + H2O + Oxygen <=> 3-Methoxy-4-hydroxyphenylglycolaldehyde + Ammonia + Hydrogen peroxide (R04893, EC 1.4.3.4). Catalysed by monoamine oxidase: 128350393, 128350419.
L-Glutamate 5-semialdehyde <=> L-Glutamate. L-Glutamate 5-semialdehyde + NAD+ + H2O <=> L-Glutamate + NADH + H+ (R00245, EC 1.2.1.88). Catalysed by 1-pyrroline-5-carboxylate dehydrogenase: ALDH4A1.
3'-Phosphoadenylyl sulfate <=> Adenylyl sulfate. 3'-Phosphoadenylyl sulfate + H2O <=> Adenylyl sulfate + Orthophosphate (R00508, EC 3.1.3.7). Catalysed by 3'(2'), 5'-bisphosphate nucleotidase: BPNT1 (128350508); Golgi-resident PAP phosphatase: BPNT2 (128324558).
D-Galactose <=> Galactitol. D-Galactose + NADH + H+ <=> Galactitol + NAD+ (R01093, EC 1.1.1.21). Catalysed by aldehyde reductase: 128325904, 128327270, 128328354.
D-Galactose <=> Galactitol. D-Galactose + NADPH + H+ <=> Galactitol + NADP+ (R01095, EC 1.1.1.21). Catalysed by aldehyde reductase: 128325904, 128327270, 128328354.
UDP-alpha-D-galactose <=> Lactose. UDP-alpha-D-galactose + D-Glucose <=> UDP + Lactose (R00503, EC 2.4.1.22). Catalysed by beta-1,4-galactosyltransferase 1: B4GALT1; beta-1,4-galactosyltransferase 2: B4GALT2.
Lactose <=> alpha-D-Glucose + D-Galactose. Lactose + H2O <=> alpha-D-Glucose + D-Galactose (R01678, EC 3.2.1.108, 3.2.1.23). Catalysed by lactase-phlorizin hydrolase: LCT (128328212); beta-galactosidase: GLB1.
Raffinose <=> Sucrose. Raffinose + H2O <=> D-Galactose + Sucrose (R01103, EC 3.2.1.22). Catalysed by alpha-galactosidase: GLA (128335545).
Melibiose <=> D-Glucose. Melibiose + H2O <=> D-Galactose + D-Glucose (R01101, EC 3.2.1.22). Catalysed by alpha-galactosidase: GLA.
D-Gal alpha 1->6D-Gal alpha 1->6D-Glucose <=> D-Galactose. D-Gal alpha 1->6D-Gal alpha 1->6D-Glucose + H2O <=> D-Galactose + Melibiose (R05549, EC 3.2.1.22). Catalysed by alpha-galactosidase: GLA.
Raffinose <=> Stachyose. Stachyose + H2O <=> Raffinose + D-Galactose (R03634, EC 3.2.1.22). Catalysed by alpha-galactosidase: GLA.
1-Alkyl-2-acylglycerol <=> 1-Alkyl-2-acylglycerophosphoethanolamine. CDP-ethanolamine + 1-Alkyl-2-acylglycerol <=> CMP + 1-Alkyl-2-acylglycerophosphoethanolamine (R06364, EC 2.7.8.1). Catalysed by ethanolaminephosphotransferase: SELENOI, 128325234; choline/ethanolamine phosphotransferase: CEPT1.
sn-Glycerol 3-phosphate <=> Glycerone phosphate. sn-Glycerol 3-phosphate + NAD+ <=> Glycerone phosphate + NADH + H+ (R00842, EC 1.1.1.8). Catalysed by glycerol-3-phosphate dehydrogenase (NAD+): 128323720, GPD1L (128329296), GPD1 (128347146).
sn-Glycerol 3-phosphate <=> Glycerol. ATP + Glycerol <=> ADP + sn-Glycerol 3-phosphate (R00847, EC 2.7.1.30). Catalysed by glycerol kinase: 128337313, GK (128350813).
sn-Glycerol 3-phosphate <=> Glycerone phosphate. sn-Glycerol 3-phosphate + FAD <=> Glycerone phosphate + FADH2 (R00848, EC 1.1.5.3). Catalysed by glycerol-3-phosphate dehydrogenase: GPD2 (128339401).
Acylglycerone phosphate <=> O-Alkylglycerone phosphate. Acylglycerone phosphate + Long-chain alcohol <=> O-Alkylglycerone phosphate + Long-chain acid anion (R04311, EC 2.5.1.26). Catalysed by alkyldihydroxyacetonephosphate synthase: AGPS (128333152).
1-Alkyl-2-acetyl-sn-glycerol <=> 2-Acetyl-1-alkyl-sn-glycero-3-phosphocholine. CDP-choline + 1-Alkyl-2-acetyl-sn-glycerol <=> CMP + 2-Acetyl-1-alkyl-sn-glycero-3-phosphocholine (R04321, EC 2.7.8.2). Catalysed by diacylglycerol cholinephosphotransferase: CHPT1; choline/ethanolamine phosphotransferase: CEPT1.
2-Acetyl-1-alkyl-sn-glycero-3-phosphocholine <=> 1-Organyl-2-lyso-sn-glycero-3-phosphocholine. Acetyl-CoA + 1-Organyl-2-lyso-sn-glycero-3-phosphocholine <=> CoA + 2-Acetyl-1-alkyl-sn-glycero-3-phosphocholine (R03437, EC 2.3.1.67). Catalysed by lysophosphatidylcholine acyltransferase / lyso-PAF acetyltransferase: LPCAT1 (128324079), LPCAT2 (128334510); lysophospholipid acyltransferase: LPCAT4 (128331624).
1-Organyl-2-lyso-sn-glycero-3-phosphocholine <=> 1-Radyl-2-acyl-sn-glycero-3-phosphocholine. Acyl-CoA + 1-Organyl-2-lyso-sn-glycero-3-phosphocholine <=> CoA + 1-Radyl-2-acyl-sn-glycero-3-phosphocholine (R03438, EC 2.3.1.23). Catalysed by lysophosphatidylcholine acyltransferase / lyso-PAF acetyltransferase: LPCAT1, LPCAT2.
1-Organyl-2-lyso-sn-glycero-3-phosphocholine <=> 1-Radyl-2-acyl-sn-glycero-3-phosphocholine. 1-Radyl-2-acyl-sn-glycero-3-phosphocholine + H2O <=> 1-Organyl-2-lyso-sn-glycero-3-phosphocholine + Carboxylate (R07387, EC 3.1.1.4). Catalysed by secretory phospholipase A2: PLA2G12A, 128334466, PROCA1, PLA2G10, PLA2G3, PLA2G1B, 128338077, 128338584, 128338610, 128338611, 128338613, 128338730, 128349506, PLA2G12B; phospholipase B1, membrane-associated: PLB1; cytosolic phospholipase A2: PLA2G4A, 128328891, 128328892, 128331637, PLA2G4F, 128335058, 128339324, 128339361, 128339410, 128340804, 128340805, 128340806, 128352414, 128352626; HRAS-like suppressor 3: 128336977, 128337061, 128337424, 128346989.
2-Acetyl-1-alkyl-sn-glycero-3-phosphocholine <=> 1-Organyl-2-lyso-sn-glycero-3-phosphocholine. 2-Acetyl-1-alkyl-sn-glycero-3-phosphocholine + H2O <=> 1-Organyl-2-lyso-sn-glycero-3-phosphocholine + Acetate (R04452, EC 3.1.1.47). Catalysed by platelet-activating factor acetylhydrolase: PAFAH2 (128332429), PLA2G7 (128339719); platelet-activating factor acetylhydrolase IB subunit alpha: PAFAH1B1 (128335952); platelet-activating factor acetylhydrolase IB subunit beta/gamma: PAFAH1B3 (128332992), PAFAH1B2 (128333900).
1,2-Diacyl-sn-glycerol <=> Phosphatidate. ATP + 1,2-Diacyl-sn-glycerol <=> ADP + Phosphatidate (R02240, EC 2.7.1.107). Catalysed by diacylglycerol kinase (ATP): DGKI (128326125), DGKB (128329949), 128335414, DGKQ (128342759), DGKE (128345264), DGKA (128346466), DGKZ (128349389), DGKG (128350321), DGKH (128350731), DGKD (128351236).
N-Acetyl-D-glucosamine 6-phosphate <=> D-Glucosamine 6-phosphate. N-Acetyl-D-glucosamine 6-phosphate + H2O <=> D-Glucosamine 6-phosphate + Acetate (R02059, EC 3.5.1.25). Catalysed by N-acetylglucosamine-6-phosphate deacetylase: AMDHD2 (128336316).
cis-4-Hydroxy-D-proline <=> 1-Pyrroline-4-hydroxy-2-carboxylate. cis-4-Hydroxy-D-proline + Oxygen <=> 1-Pyrroline-4-hydroxy-2-carboxylate + Hydrogen peroxide (R04221, EC 1.4.3.3). Catalysed by D-amino-acid oxidase: DAO.
3-(Methylthio)propanoate <=> 1,2-Dihydroxy-5-(methylthio)pent-1-en-3-one. 1,2-Dihydroxy-5-(methylthio)pent-1-en-3-one + Oxygen <=> 3-(Methylthio)propanoate + Formate + CO (R07363, EC 1.13.11.53). Catalysed by 1,2-dihydroxy-3-keto-5-methylthiopentene dioxygenase: ADI1.
Ethylene oxide <=> Ethylene glycol. Ethylene oxide + H2O <=> Ethylene glycol (R05842, EC 3.3.2.10). Catalysed by soluble epoxide hydrolase / lipid-phosphate phosphatase: EPHX2 (128324683).
Phytic acid <=> 1-Diphosinositol pentakisphosphate. ATP + Phytic acid <=> ADP + 1-Diphosinositol pentakisphosphate (R05799, EC 2.7.4.24). Catalysed by inositol-hexakisphosphate/diphosphoinositol-pentakisphosphate 1-kinase: PPIP5K1 (128334912), PPIP5K2 (128346994).
1-Diphosinositol pentakisphosphate <=> 1D-myo-Inositol 1,5-bis(diphosphate) 2,3,4,6-tetrakisphosphate. ATP + 1-Diphosinositol pentakisphosphate <=> ADP + 1D-myo-Inositol 1,5-bis(diphosphate) 2,3,4,6-tetrakisphosphate (R10548, EC 2.7.4.21). Catalysed by inositol-hexakisphosphate 5-kinase: IP6K2 (128344502), IP6K1 (128344649), IP6K3 (128352944).
Phytic acid <=> 5-PP-InsP5. ATP + Phytic acid <=> ADP + 5-PP-InsP5 (R09087, EC 2.7.4.21). Catalysed by inositol-hexakisphosphate 5-kinase: IP6K2, IP6K1, IP6K3.
5-PP-InsP5 <=> 1D-myo-Inositol 1,5-bis(diphosphate) 2,3,4,6-tetrakisphosphate. ATP + 5-PP-InsP5 <=> ADP + 1D-myo-Inositol 1,5-bis(diphosphate) 2,3,4,6-tetrakisphosphate (R08964, EC 2.7.4.24). Catalysed by inositol-hexakisphosphate/diphosphoinositol-pentakisphosphate 1-kinase: PPIP5K1, PPIP5K2.
Calcidiol <=> Secalciferol. Calcidiol + 2 Reduced adrenal ferredoxin + 2 H+ + Oxygen <=> Secalciferol + 2 Oxidized adrenal ferredoxin + H2O (R09516, EC 1.14.15.16). Catalysed by vitamin D3 24-hydroxylase: 128353023.
Calcitriol <=> Calcitetrol. Calcitriol + 2 Reduced adrenal ferredoxin + 2 H+ + Oxygen <=> Calcitetrol + 2 Oxidized adrenal ferredoxin + H2O (R09515, EC 1.14.15.16). Catalysed by vitamin D3 24-hydroxylase: 128353023.
1-Acylglycerol <=> 1-Acyl-sn-glycerol 3-phosphate. ATP + 1-Acylglycerol <=> ADP + 1-Acyl-sn-glycerol 3-phosphate (R02757, EC 2.7.1.94). Catalysed by acylglycerol kinase: AGK (128326899).
1-Acylglycerol <=> 1,2-Diacyl-sn-glycerol. Acyl-CoA + 1-Acylglycerol <=> CoA + 1,2-Diacyl-sn-glycerol (R03755, EC 2.3.1.22). Catalysed by 2-acylglycerol O-acyltransferase 3: MOGAT3; 2-acylglycerol O-acyltransferase 2: 128330714, MOGAT2 (128350931); 2-acylglycerol O-acyltransferase 1: MOGAT1 (128351295).
1-Acylglycerol <=> 1,2-Diacyl-sn-glycerol. 2,3-Dehydroacyl-CoA + 1-Acylglycerol <=> CoA + 1,2-Diacyl-sn-glycerol (R03756, EC 2.3.1.22). Catalysed by 2-acylglycerol O-acyltransferase 3: MOGAT3; 2-acylglycerol O-acyltransferase 2: 128330714, MOGAT2; 2-acylglycerol O-acyltransferase 1: MOGAT1.
Lactosylceramide <=> Globotriaosylceramide. H2O + Globotriaosylceramide <=> D-Galactose + Lactosylceramide (R05961, EC 3.2.1.22). Catalysed by alpha-galactosidase: GLA.
Globotriaosylceramide <=> Globoside. H2O + Globoside <=> N-Acetyl-D-galactosamine + Globotriaosylceramide (R05963, EC 3.2.1.52). Catalysed by hexosaminidase: HEXA, HEXB.
Galactosylgloboside <=> Monosialylgalactosylgloboside. CMP-N-acetylneuraminate + Galactosylgloboside <=> CMP + Monosialylgalactosylgloboside (R05967, EC 2.4.3.2). Catalysed by beta-galactoside alpha-2,3-sialyltransferase (sialyltransferase 4A): ST3GAL1; beta-galactoside alpha-2,3-sialyltransferase (sialyltransferase 4B): ST3GAL2.
Monosialylgalactosylgloboside <=> V3(NeuAc)2-Gb5Cer. Monosialylgalactosylgloboside + CMP-N-acetylneuraminate <=> V3(NeuAc)2-Gb5Cer + CMP (R13175, EC 2.4.3.8). Catalysed by alpha-N-acetylneuraminate alpha-2,8-sialyltransferase (sialyltransferase 8A): ST8SIA1.
Globoside <=> IV4-alpha-Gal-Gb4Cer. UDP-D-galactose + Globoside <=> UDP + IV4-alpha-Gal-Gb4Cer (R11376, EC 2.4.1.228). Catalysed by lactosylceramide 4-alpha-galactosyltransferase: A4GALT.
IV4-alpha-Gal-Gb4Cer <=> NORint. UDP-N-acetyl-D-galactosamine + IV4-alpha-Gal-Gb4Cer <=> UDP + NORint (R11379, EC 2.4.1.79). Catalysed by galactosylgalactosylglucosylceramide beta-D-acetylgalactosaminyltransferase: B3GALNT1.
NORint <=> NOR2 antigen. UDP-D-galactose + NORint <=> UDP + NOR2 antigen (R11377, EC 2.4.1.228). Catalysed by lactosylceramide 4-alpha-galactosyltransferase: A4GALT.
GM3 <=> GM2. UDP-N-acetyl-D-galactosamine + GM3 <=> UDP + GM2 (R05939, EC 2.4.1.92). Catalysed by (N-Acetylneuraminyl)-galactosylglucosylceramide N-acetylgalactosaminyltransferase: B4GALNT1 (128342243).
GM2 <=> GM1. UDP-D-galactose + GM2 <=> UDP + GM1 (R05941, EC 2.4.1.62). Catalysed by ganglioside galactosyltransferase: B3GALT4 (128345253).
GM1 <=> GD1a. CMP-N-acetylneuraminate + GM1 <=> CMP + GD1a (R05942, EC 2.4.3.2). Catalysed by beta-galactoside alpha-2,3-sialyltransferase (sialyltransferase 4A): ST3GAL1; beta-galactoside alpha-2,3-sialyltransferase (sialyltransferase 4B): ST3GAL2.
GD1a <=> GT1a. CMP-N-acetylneuraminate + GD1a <=> CMP + GT1a (R05943, EC 2.4.3.-). Catalysed by alpha-N-acetyl-neuraminate alpha-2,8-sialyltransferase (sialyltransferase 8E): ST8SIA5.
GM2 <=> GM1. GM1 + H2O <=> GM2 + D-Galactose (R06010, EC 3.2.1.23). Catalysed by beta-galactosidase: GLB1.
GM3 <=> GM2. GM2 + H2O <=> GM3 + N-Acetyl-D-galactosamine (R06004, EC 3.2.1.52). Catalysed by hexosaminidase: HEXA, HEXB.
GD3 <=> GD2. UDP-N-acetyl-D-galactosamine + GD3 <=> UDP + GD2 (R05946, EC 2.4.1.92). Catalysed by (N-Acetylneuraminyl)-galactosylglucosylceramide N-acetylgalactosaminyltransferase: B4GALNT1.
GD2 <=> GD1b. UDP-D-galactose + GD2 <=> UDP + GD1b (R05948, EC 2.4.1.62). Catalysed by ganglioside galactosyltransferase: B3GALT4.
GD1b <=> GT1b. CMP-N-acetylneuraminate + GD1b <=> CMP + GT1b (R05949, EC 2.4.3.2). Catalysed by beta-galactoside alpha-2,3-sialyltransferase (sialyltransferase 4A): ST3GAL1; beta-galactoside alpha-2,3-sialyltransferase (sialyltransferase 4B): ST3GAL2.
GT1b <=> GQ1b. CMP-N-acetylneuraminate + GT1b <=> CMP + GQ1b (R05950, EC 2.4.99.-). Catalysed by alpha-N-acetyl-neuraminate alpha-2,8-sialyltransferase (sialyltransferase 8E): ST8SIA5.
GT3 <=> GT2. UDP-N-acetyl-D-galactosamine + GT3 <=> UDP + GT2 (R05952, EC 2.4.1.92). Catalysed by (N-Acetylneuraminyl)-galactosylglucosylceramide N-acetylgalactosaminyltransferase: B4GALNT1.
GT2 <=> GT1c. UDP-D-galactose + GT2 <=> UDP + GT1c (R05953, EC 2.4.1.62). Catalysed by ganglioside galactosyltransferase: B3GALT4.
Choline phosphate <=> Choline. Choline phosphate + H2O <=> Choline + Orthophosphate (R06871, EC 3.1.3.75). Catalysed by phosphoethanolamine/phosphocholine phosphatase: PHOSPHO1 (128331789).
Phosphatidylethanolamine <=> Phosphatidate. Phosphatidylethanolamine + H2O <=> Ethanolamine + Phosphatidate (R02051, EC 3.1.4.4). Catalysed by phospholipase D1/2: PLD2, PLD1; phospholipase D3/4: PLD4, PLD3, 128337198.
Phosphatidylethanolamine <=> Phosphatidylserine. Phosphatidylethanolamine + L-Serine <=> Phosphatidylserine + Ethanolamine (R07376, EC 2.7.8.29). Catalysed by phosphatidylserine synthase 2: PTDSS2 (128331850).
CDP-diacylglycerol <=> Phosphatidylglycerophosphate. CDP-diacylglycerol + sn-Glycerol 3-phosphate <=> CMP + Phosphatidylglycerophosphate (R01801, EC 2.7.8.5). Catalysed by CDP-diacylglycerol---glycerol-3-phosphate 3-phosphatidyltransferase: PGS1 (128345044).
CDP-diacylglycerol + Phosphatidylglycerol <=> Cardiolipin. Phosphatidylglycerol + CDP-diacylglycerol <=> Cardiolipin + CMP (R02030, EC 2.7.8.41). Catalysed by cardiolipin synthase (CMP-forming): CRLS1 (128340081).
D-Glucose 6-phosphate <=> D-Glucose. ATP + D-Glucose <=> ADP + D-Glucose 6-phosphate (R00299, EC 2.7.1.1, 2.7.1.2). Catalysed by hexokinase: 128333941, HK3, HK1, 128351707; glucokinase: GCK.
D-Glucose 6-phosphate <=> D-Glucose. D-Glucose 6-phosphate + H2O <=> D-Glucose + Orthophosphate (R00303, EC 3.1.3.9). Catalysed by glucose-6-phosphatase: 128329243, G6PC2, G6PC3, 128332020.
D-Glucose 6-phosphate <=> D-Fructose 6-phosphate (R00771, EC 5.3.1.9). Catalysed by glucose-6-phosphate isomerase: GPI.
D-Glucose 6-phosphate <=> 1D-myo-Inositol 3-phosphate (R07324, EC 5.5.1.4). Catalysed by myo-inositol-1-phosphate synthase: ISYNA1 (128347921).
D-Ornithine <=> 5-Amino-2-oxopentanoic acid. D-Ornithine + H2O + Oxygen <=> 5-Amino-2-oxopentanoic acid + Ammonia + Hydrogen peroxide (R02457, EC 1.4.3.3). Catalysed by D-amino-acid oxidase: DAO.
Lactosylceramide <=> Glucosylceramide. Lactosylceramide + H2O <=> Glucosylceramide + D-Galactose (R03355, EC 3.2.1.23). Catalysed by beta-galactosidase: GLB1.
Lactosylceramide <=> GA2. UDP-N-acetyl-D-galactosamine + Lactosylceramide <=> UDP + GA2 (R05938, EC 2.4.1.92). Catalysed by (N-Acetylneuraminyl)-galactosylglucosylceramide N-acetylgalactosaminyltransferase: B4GALNT1.
GA2 <=> Asialo-GM1. UDP-D-galactose + GA2 <=> UDP + Asialo-GM1 (R05956, EC 2.4.1.62). Catalysed by ganglioside galactosyltransferase: B3GALT4.
Asialo-GM1 <=> GM1b. CMP-N-acetylneuraminate + Asialo-GM1 <=> CMP + GM1b (R05957, EC 2.4.3.2). Catalysed by beta-galactoside alpha-2,3-sialyltransferase (sialyltransferase 4A): ST3GAL1; beta-galactoside alpha-2,3-sialyltransferase (sialyltransferase 4B): ST3GAL2.
GM1b <=> GD1c. CMP-N-acetylneuraminate + GM1b <=> CMP + GD1c (R05958). Catalysed by alpha-N-acetyl-neuraminate alpha-2,8-sialyltransferase (sialyltransferase 8E): ST8SIA5.
Lactosylceramide <=> Lactosylceramide sulfate. 3'-Phosphoadenylyl sulfate + Lactosylceramide <=> Adenosine 3',5'-bisphosphate + Lactosylceramide sulfate (R12960, EC 2.8.2.11). Catalysed by galactosylceramide sulfotransferase: GAL3ST1, 128343584.
Lactosylceramide sulfate <=> Gangliotriaosylceramide-II3 sulfate. UDP-N-acetyl-D-galactosamine + Lactosylceramide sulfate <=> UDP + Gangliotriaosylceramide-II3 sulfate (R12962, EC 2.4.1.92). Catalysed by (N-Acetylneuraminyl)-galactosylglucosylceramide N-acetylgalactosaminyltransferase: B4GALNT1.
Lactosylceramide sulfate <=> Gangliotriaosylceramide-II3 sulfate. Gangliotriaosylceramide-II3 sulfate + H2O <=> Lactosylceramide sulfate + N-Acetyl-D-galactosamine (R12963, EC 3.2.1.52). Catalysed by hexosaminidase: HEXA, HEXB.
Lactosylceramide <=> Lactosylceramide sulfate. Lactosylceramide sulfate + H2O <=> Lactosylceramide + Sulfate (R12961, EC 3.1.6.8). Catalysed by arylsulfatase A: ARSA.
Glutathione <=> Cys-Gly. Glutathione + H2O <=> Cys-Gly + L-Glutamate (R00494, EC 3.4.19.13). Catalysed by gamma-glutamyltranspeptidase / glutathione hydrolase: GGT7 (128322740), 128351275; gamma-glutamyltranspeptidase / glutathione hydrolase / leukotriene-C4 hydrolase: 128338007, 128338009, GGT5 (128338221).
